Phosphate and sulfur in an organism or community that the file does not name
Subsystem of 761_or_mb1_mdr_rdr_dp_mb2_lib_bz_fix (JorgeAEP/JorgeEspejel_MasterThesis), a genome-scale metabolic model of an organism or community that the file does not name. It holds 7 reactions and 1 gene.
The model file names no subsystems; reactions are grouped by the subsystem or pathway that their identifiers have in BiGG, VMH, KEGG or MetaCyc, so a group may be only a fragment of its pathway.

1. FMN dependent monooxygenase  ethanesulfonate (FDMO1)
   O2 + Ethanesulfonate + Flavin mononucleotide reduced → Acetaldehyde + FMN + H+ + H2O + Sulfite  (cytosol)
   Genes: CMKDEE_01293
   MetaNetX MNXR99486

2. FMN dependent monooxygenase  butanesulfonate (FDMO2_1)
   O2 + Butanesulfonate + Flavin mononucleotide reduced → Butanal + FMN + H+ + H2O + Sulfite  (cytosol)
   Genes: CMKDEE_01293
   MetaNetX MNXR99488

3. FMN dependent monooxygenase  hexanesulfonate (FDMO3_1)
   O2 + Flavin mononucleotide reduced + Hexanesulfonate → FMN + H+ + H2O + Sulfite + Hexanal  (cytosol)
   Genes: CMKDEE_01293
   MetaNetX MNXR99490

4. FMN dependent monooxygenase  taurine (FDMO4_1)
   O2 + Taurine + Flavin mononucleotide reduced → FMN + H+ + H2O + Sulfite + Aminoacetaldehyde C2H5NO  (cytosol)
   Genes: CMKDEE_01293
   MetaNetX MNXR99492

5. FMN dependent monooxygenase  sulfoacetate (FDMO5_1)
   O2 + Flavin mononucleotide reduced + Sulfoacetate → FMN + Glyoxylate + H+ + H2O + Sulfite  (cytosol)
   Genes: CMKDEE_01293
   MetaNetX MNXR99494

6. FMN dependent monooxygenase  isethionate (FDMO6_1)
   O2 + Flavin mononucleotide reduced + Isethionate → FMN + Glycolaldehyde + H+ + H2O + Sulfite  (cytosol)
   Genes: CMKDEE_01293
   MetaNetX MNXR99496

7. FmnRD dependent monooxygenase  methanesulfonate (FDMO_1)
   Methanesulfonate + O2 + Flavin mononucleotide reduced → Formaldehyde + FMN + H+ + H2O + Sulfite  (cytosol)
   Genes: CMKDEE_01293
   MetaNetX MNXR99497